Reactions with no subsystem in Escherichia coli str. K-12 substr. MG1655 (part 2 of 15)
Subsystem of ecModel of iML1515 (NBISweden/workshop_omics_integration), a genome-scale metabolic model of Escherichia coli str. K-12 substr. MG1655. It holds 3791 reactions and 1259 genes.

202. Pyruvate synthase (arm)
   2 Flavodoxin semi oxidized + Pyruvate + CoA => pmet_POR5  (cytosol)
   Genes: (ydbK and fldA) or (ydbK and fldB)

203. Pyruvate synthase (No1)
   pmet_POR5 + 2.9551e-06 prot_P52647 + 2.9551e-06 prot_P61949 => H+ + 2 Flavodoxin reduced + Acetyl-CoA + CO2 CO2  (cytosol)
   Genes: ydbK and fldA

204. Malate synthase (arm)
   Acetyl-CoA + Glyoxylate + H2O => pmet_MALS  (cytosol)
   Genes: aceB or glcB

205. Malate synthase (No1)
   pmet_MALS + 5.775e-06 prot_P08997 => H+ + L-Malate + CoA  (cytosol)
   Genes: aceB

206. Malic enzyme (NAD) (No1)
   NAD+ + L-Malate + 2.0668e-06 prot_P26616 => Pyruvate + NADH + CO2 CO2  (cytosol)
   Genes: maeA

207. 2-aceto-2-hydroxybutanoate synthase (arm)
   H+ + 2-Oxobutanoate + Pyruvate => pmet_ACHBS  (cytosol)
   Genes: (ilvN and ilvB) or (ilvI and ilvH)

208. 2-aceto-2-hydroxybutanoate synthase (No1)
   pmet_ACHBS + 3.9124e-06 prot_P08142 + 3.9124e-06 prot_P0ADF8 => (S)-2-Aceto-2-hydroxybutanoate + CO2 CO2  (cytosol)
   Genes: ilvN and ilvB

209. Ketol-acid reductoisomerase (2-Acetolactate) (No1)
   H+ + (S)-2-Aceto-2-hydroxybutanoate + NADPH + 1.06838e-05 prot_P05793 => NADP + (R)-2,3-Dihydroxy-3-methylpentanoate  (cytosol)
   Genes: ilvC

210. Dihydroxy-acid dehydratase (2,3-dihydroxy-3-methylpentanoate) (No1)
   (R)-2,3-Dihydroxy-3-methylpentanoate + 2.1164e-06 prot_P05791 => H2O + (S)-3-Methyl-2-oxopentanoate  (cytosol)
   Genes: ilvD

211. Isoleucine transaminase (reversible) (No1)
   L-Glutamate + (S)-3-Methyl-2-oxopentanoate + 1.8519e-06 prot_P0AB80 => 2-Oxoglutarate + L-Isoleucine  (cytosol)
   Genes: ilvE

212. L-alanine transaminase (arm)
   2-Oxoglutarate + L-Alanine => pmet_ALATA_L  (cytosol)
   Genes: alaA or alaC

213. L-alanine transaminase (No1)
   pmet_ALATA_L + 0.00022222 prot_P0A959 => L-Glutamate + Pyruvate  (cytosol)
   Genes: alaA

214. Leucine transaminase (irreversible) (arm)
   4-Methyl-2-oxopentanoate + L-Glutamate => pmet_LEUTAi  (cytosol)
   Genes: ilvE or tyrB

215. Leucine transaminase (irreversible) (No1)
   pmet_LEUTAi + 3.9683e-06 prot_P0AB80 => 2-Oxoglutarate + L-Leucine  (cytosol)
   Genes: ilvE

216. Aspartate transaminase (arm)
   2-Oxoglutarate + L-Aspartate => pmet_ASPTA  (cytosol)
   Genes: aspC or tyrB

217. Aspartate transaminase (No1)
   pmet_ASPTA + 5.2411e-07 prot_P00509 => L-Glutamate + Oxaloacetate  (cytosol)
   Genes: aspC

218. Glutamyl-tRNA synthetase (No1)
   ATP + L-Glutamate + TRNA (Glu) + 0.00012626 prot_P04805 => L-Glutamyl-tRNA(Glu) + Diphosphate + AMP C10H12N5O7P  (cytosol)
   Genes: gltX

219. Glutamyl-tRNA reductase (No1)
   H+ + L-Glutamyl-tRNA(Glu) + NADPH + 0.0018519 prot_P0A6X1 => L-Glutamate 1-semialdehyde + NADP + TRNA (Glu)  (cytosol)
   Genes: hemA

220. Glutamate-1-semialdehyde aminotransferase (No1)
   L-Glutamate 1-semialdehyde + 0.0002924 prot_P23893 => 5-Amino-4-oxopentanoate  (cytosol)
   Genes: hemL

221. Porphobilinogen synthase (No1)
   2 5-Amino-4-oxopentanoate + 0.00011223 prot_P0ACB2 => H+ + 2 H2O + Porphobilinogen  (cytosol)
   Genes: hemB

222. Hydroxymethylbilane synthase (No1)
   H2O + 4 Porphobilinogen + 0.0044444 prot_P06983 => 4 Ammonium + Hydroxymethylbilane  (cytosol)
   Genes: hemC

223. Uroporphyrinogen-III synthase (No1)
   Hydroxymethylbilane + 5.5556e-07 prot_P09126 => Uroporphyrinogen III + H2O  (cytosol)
   Genes: hemD

224. Uroporphyrinogen decarboxylase (uroporphyrinogen III) (No1)
   4 H+ + Uroporphyrinogen III + 0.00087627 prot_P29680 => Coproporphyrinogen III + 4 CO2 CO2  (cytosol)
   Genes: hemE

225. Coproporphyrinogen oxidase (O2 required) (No1)
   2 H+ + O2 + Coproporphyrinogen III + 0.01634 prot_P36553 => 2 H2O + Protoporphyrinogen IX + 2 CO2 CO2  (cytosol)
   Genes: hemF

226. Protoporphyrinogen oxidase (aerobic) (No1)
   1.5 O2 + Protoporphyrinogen IX + 0.00095129 prot_P0ACB4 => Protoporphyrin + 3 H2O  (cytosol)
   Genes: hemG

227. Ferrochelatase (arm)
   Protoporphyrin + Fe2+ => pmet_FCLT  (cytosol)
   Genes: yfeX or hemH or efeB

228. Ferrochelatase (No1)
   pmet_FCLT + 1.0684e-08 prot_P76536 => 2 H+ + Protoheme  (cytosol)
   Genes: yfeX

229. Heme O synthase (No1)
   Farnesyl diphosphate + H2O + Protoheme + 0.00011111 prot_P0AEA5 => Diphosphate + Heme O C49H56FeN4O5  (cytosol)
   Genes: cyoE

230. Protoheme transport via ABC system (periplasm) (No1)
   ATP [cytosol] + H2O [cytosol] + Protoheme [cytosol] + 9.7466e-07 prot_P0ABL8 [cytosol] + 9.7466e-07 prot_P0ABM1 [cytosol] + 9.7466e-07 prot_P0ABM5 [cytosol] + 9.7466e-07 prot_P33931 [cytosol] + 9.7466e-07 prot_P69490 [cytosol] => H+ [cytosol] + Protoheme [periplasm] + ADP [cytosol] + Phosphate [cytosol]
   Genes: ccmB and ccmC and ccmD and ccmE and ccmA

231. Ferrochelatase (No2)
   pmet_FCLT + 0.00092593 prot_P23871 => 2 H+ + Protoheme  (cytosol)
   Genes: hemH

232. Ferrochelatase (No3)
   pmet_FCLT + 1.0684e-08 prot_P31545 => 2 H+ + Protoheme  (cytosol)
   Genes: efeB

233. Protoporphyrinogen oxidase (anaerobic) (No1)
   3 Fumarate + Protoporphyrinogen IX + 0.00095129 prot_P0ACB4 => Protoporphyrin + 3 Succinate  (cytosol)
   Genes: hemG

234. Propanoyl-CoA: succinate CoA-transferase (No1)
   Propanoyl-CoA + Succinate + 3.9179e-06 prot_P52043 => Propionate (n-C3:0) + Succinyl-CoA  (cytosol)
   Genes: scpC

235. Acetate-CoA ligase (ADP-forming) (arm)
   ATP + Propionate (n-C3:0) + CoA => pmet_ACCOAL  (cytosol)
   Genes: acs or prpE

236. Acetate-CoA ligase (ADP-forming) (No1)
   2.7612e-06 prot_P27550 + pmet_ACCOAL => ADP + Phosphate + Propanoyl-CoA  (cytosol)
   Genes: acs

237. Phosphate acetyltransferase (No1)
   Phosphate + Propanoyl-CoA + 1.8519e-07 prot_P0A9M8 => Propanoyl phosphate + CoA  (cytosol)
   Genes: pta

238. Propionate kinase (No1)
   Propanoyl phosphate + ADP + 3.3527e-06 prot_P11868 => ATP + Propionate (n-C3:0)  (cytosol)
   Genes: tdcD

239. Propionate kinase (reversible) (No1)
   ATP + Propionate (n-C3:0) + 2.3148e-06 prot_P11868 => Propanoyl phosphate + ADP  (cytosol)
   Genes: tdcD

240. 2-methylcitrate synthase (No1)
   Propanoyl-CoA + H2O + Oxaloacetate + 3.4294e-06 prot_P31660 => H+ + 2-Methylcitrate + CoA  (cytosol)
   Genes: prpC

241. 2-methylcitrate dehydratase (No1)
   2-Methylcitrate + 8.9969e-05 prot_P77243 => Cis-2-Methylaconitate + H2O  (cytosol)
   Genes: prpD

242. 2-methylisocitrate dehydratase (No1)
   Cis-2-Methylaconitate + H2O + 8.9969e-05 prot_P36683 => Methylisocitrate  (cytosol)
   Genes: acnB

243. Methylisocitrate lyase (No1)
   Methylisocitrate + 1.462e-05 prot_P77541 => Succinate + Pyruvate  (cytosol)
   Genes: prpB

244. Acetolactate synthase (arm)
   H+ + 2 Pyruvate => pmet_ACLS  (cytosol)
   Genes: (ilvI and ilvH) or (ilvN and ilvB)

245. Acetolactate synthase (No1)
   7.8247e-06 prot_P00893 + 7.8247e-06 prot_P00894 + pmet_ACLS => (S)-2-Acetolactate + CO2 CO2  (cytosol)
   Genes: ilvI and ilvH

246. Ketol-acid reductoisomerase (2,3-dihydroxy-3-methylbutanoate) (reversible) (No1)
   H+ + (S)-2-Acetolactate + NADPH + 1.06838e-05 prot_P05793 => (R)-2,3-Dihydroxy-3-methylbutanoate + NADP  (cytosol)
   Genes: ilvC

247. Dihydroxy-acid dehydratase (2,3-dihydroxy-3-methylbutanoate) (No1)
   (R)-2,3-Dihydroxy-3-methylbutanoate + 2.1164e-06 prot_P05791 => 3-Methyl-2-oxobutanoate + H2O  (cytosol)
   Genes: ilvD

248. 2-isopropylmalate synthase (No1)
   Acetyl-CoA + 3-Methyl-2-oxobutanoate + H2O + 2.1368e-05 prot_P09151 => H+ + 3-Carboxy-3-hydroxy-4-methylpentanoate + CoA  (cytosol)
   Genes: leuA

249. 2-isopropylmalate hydratase (reversible) (No1)
   3-Carboxy-3-hydroxy-4-methylpentanoate + 3.4875e-09 prot_P0A6A6 + 3.4875e-09 prot_P30126 => H2O + 2-Isopropylmaleate  (cytosol)
   Genes: leuD and leuC

250. 2-isopropylmalate hydratase (No1)
   H2O + 2-Isopropylmaleate + 3.4875e-09 prot_P0A6A6 + 3.4875e-09 prot_P30126 => 3-Carboxy-3-hydroxy-4-methylpentanoate  (cytosol)
   Genes: leuD and leuC

251. 3-isopropylmalate dehydratase (reversible) (No1)
   H2O + 2-Isopropylmaleate + 3.4875e-09 prot_P0A6A6 + 3.4875e-09 prot_P30126 => 3-Carboxy-2-hydroxy-4-methylpentanoate  (cytosol)
   Genes: leuD and leuC

252. 3-isopropylmalate dehydrogenase (arm)
   NAD+ + 3-Carboxy-2-hydroxy-4-methylpentanoate => pmet_IPMD  (cytosol)
   Genes: leuB or dmlA

253. 3-isopropylmalate dehydrogenase (No1)
   pmet_IPMD + 4.0258e-06 prot_P30125 => H+ + 3-Carboxy-4-methyl-2-oxopentanoate + NADH  (cytosol)
   Genes: leuB

254. 3-isopropylmalate dehydrogenase (No2)
   pmet_IPMD + 4.9942e-06 prot_P76251 => H+ + 3-Carboxy-4-methyl-2-oxopentanoate + NADH  (cytosol)
   Genes: dmlA

255. 3-isopropylmalate dehydratase (No1)
   3-Carboxy-2-hydroxy-4-methylpentanoate + 3.4875e-09 prot_P0A6A6 + 3.4875e-09 prot_P30126 => H2O + 2-Isopropylmaleate  (cytosol)
   Genes: leuD and leuC

256. Valine-pyruvate aminotransferase (No1)
   3-Methyl-2-oxobutanoate + L-Alanine + 2.9869e-05 prot_P09053 => L-Valine + Pyruvate  (cytosol)
   Genes: avtA

257. Phosphoenolpyruvate synthase (No1)
   ATP + H2O + Pyruvate + 1.7693e-07 prot_P23538 => Phosphoenolpyruvate + 2 H+ + Phosphate + AMP C10H12N5O7P  (cytosol)
   Genes: ppsA

258. Pyruvate kinase (arm)
   Phosphoenolpyruvate + H+ + ADP => pmet_PYK  (cytosol)
   Genes: pykA or pykF

259. Pyruvate kinase (No1)
   pmet_PYK + 8.6697e-08 prot_P21599 => ATP + Pyruvate  (cytosol)
   Genes: pykA

260. Pyruvate formate lyase (arm)
   Pyruvate + CoA => pmet_PFL  (cytosol)
   Genes: (pflD and pflC) or (pflA and pflB) or (pflA and tdcE) or (pflB and pflA and grcA)

261. Pyruvate formate lyase (No1)
   pmet_PFL + 2.1701e-05 prot_P32674 + 2.1701e-05 prot_P32675 => Acetyl-CoA + Formate  (cytosol)
   Genes: pflD and pflC

262. Serine O-acetyltransferase (No1)
   L-Serine + Acetyl-CoA + 1.38889e-06 prot_P0A9D4 => O-Acetyl-L-serine + CoA  (cytosol)
   Genes: cysE

263. Cysteine synthase (arm)
   Hydrogen sulfide + O-Acetyl-L-serine => pmet_CYSS  (cytosol)
   Genes: cysM or cysK

264. Cysteine synthase (No1)
   pmet_CYSS + 1.1574e-05 prot_P16703 => H+ + Acetate + L-Cysteine  (cytosol)
   Genes: cysM

265. Cysteine Desulfhydrase (arm)
   L-Cysteine + H2O => pmet_CYSDS  (cytosol)
   Genes: metC or tnaA

266. Cysteine Desulfhydrase (No1)
   pmet_CYSDS + 2.3148e-05 prot_P06721 => Hydrogen sulfide + Ammonium + Pyruvate  (cytosol)
   Genes: metC

267. Pyruvate oxidase (No1)
   H2O + Ubiquinone-8 + Pyruvate + 1.6633e-06 prot_P07003 => Acetate + Ubiquinol-8 + CO2 CO2  (cytosol)
   Genes: poxB

268. Dihydrodipicolinate synthase (No1)
   L-Aspartate 4-semialdehyde + Pyruvate + 2.2401e-06 prot_P0A6L2 => H+ + 2 H2O + 2,3-Dihydrodipicolinate  (cytosol)
   Genes: dapA

269. Dihydrodipicolinate reductase (NADPH) (No1)
   H+ + NADPH + 2,3-Dihydrodipicolinate + 1.462e-05 prot_P04036 => NADP + 2,3,4,5-Tetrahydrodipicolinate  (cytosol)
   Genes: dapB

270. Tetrahydrodipicolinate succinylase (No1)
   H2O + 2,3,4,5-Tetrahydrodipicolinate + Succinyl-CoA + 6.43e-06 prot_P0A9D8 => N-Succinyl-2-L-amino-6-oxoheptanedioate + CoA  (cytosol)
   Genes: dapD

271. Succinyldiaminopimelate transaminase (reversible) (arm)
   L-Glutamate + N-Succinyl-2-L-amino-6-oxoheptanedioate => pmet_SDPTA_REV  (cytosol)
   Genes: gabT or puuE or argD or astC or serC

272. Succinyldiaminopimelate transaminase (reversible) (No1)
   5.8603e-06 prot_P22256 + pmet_SDPTA_REV => 2-Oxoglutarate + N-Succinyl-LL-2,6-diaminoheptanedioate  (cytosol)
   Genes: gabT

273. Putrescine Transaminase (No1)
   2-Oxoglutarate + Putrescine + 1.4269e-05 prot_P42588 => 4-Aminobutanal + L-Glutamate  (cytosol)
   Genes: patA

274. Aminobutyraldehyde dehydrogenase (No1)
   NAD+ + 4-Aminobutanal + H2O + 3.6075e-05 prot_P77674 => 2 H+ + 4-Aminobutanoate + NADH  (cytosol)
   Genes: patD

275. 4-aminobutyrate transaminase (arm)
   2-Oxoglutarate + 4-Aminobutanoate => pmet_ABTA  (cytosol)
   Genes: gabT or puuE

276. 4-aminobutyrate transaminase (No1)
   pmet_ABTA + 5.8603e-06 prot_P22256 => L-Glutamate + Succinic semialdehyde  (cytosol)
   Genes: gabT

277. O-Phospho-4-hydroxy-L-threonine:2-oxoglutarate aminotransferase (No1)
   2-Oxo-3-hydroxy-4-phosphobutanoate + L-Glutamate + 0.00011156 prot_P23721 => 2-Oxoglutarate + O-Phospho-4-hydroxy-L-threonine  (cytosol)
   Genes: serC

278. Isoleucine transaminase (No1)
   2-Oxoglutarate + L-Isoleucine + 5.787e-06 prot_P0AB80 => L-Glutamate + (S)-3-Methyl-2-oxopentanoate  (cytosol)
   Genes: ilvE

279. Phosphoserine transaminase (No1)
   L-Glutamate + 3-Phosphohydroxypyruvate + 0.00011156 prot_P23721 => 2-Oxoglutarate + O-Phospho-L-serine  (cytosol)
   Genes: serC

280. Valine transaminase (No1)
   2-Oxoglutarate + L-Valine + 1.462e-05 prot_P0AB80 => 3-Methyl-2-oxobutanoate + L-Glutamate  (cytosol)
   Genes: ilvE

281. Valine transaminase (reversible) (No1)
   3-Methyl-2-oxobutanoate + L-Glutamate + 1.8519e-06 prot_P0AB80 => 2-Oxoglutarate + L-Valine  (cytosol)
   Genes: ilvE

282. Succinyldiaminopimelate transaminase (arm)
   2-Oxoglutarate + N-Succinyl-LL-2,6-diaminoheptanedioate => pmet_SDPTA  (cytosol)
   Genes: gabT or puuE or argD or astC or serC

283. Succinyldiaminopimelate transaminase (No1)
   5.8603e-06 prot_P22256 + pmet_SDPTA => L-Glutamate + N-Succinyl-2-L-amino-6-oxoheptanedioate  (cytosol)
   Genes: gabT

284. Glutamate 5-kinase (No1)
   ATP + L-Glutamate + 1.5648e-05 prot_P0A7B5 => ADP + L-Glutamate 5-phosphate  (cytosol)
   Genes: proB

285. Glutamate-5-semialdehyde dehydrogenase (No1)
   H+ + NADPH + L-Glutamate 5-phosphate + 3.1271e-06 prot_P07004 => Phosphate + NADP + L-Glutamate 5-semialdehyde  (cytosol)
   Genes: proA

286. Gamma-glutamylcysteine synthetase (No1)
   L-Cysteine + ATP + L-Glutamate + 5.9228e-06 prot_P0A6W9 => H+ + ADP + Phosphate + Gamma-L-Glutamyl-L-cysteine  (cytosol)
   Genes: gshA

287. Glutathione synthetase (No1)
   ATP + Glycine + Gamma-L-Glutamyl-L-cysteine + 5.0505e-06 prot_P04425 => H+ + Reduced glutathione + ADP + Phosphate  (cytosol)
   Genes: gshB

288. Glutaredoxin reductase, EC 1.8.4.2
   2 Reduced glutathione + Glutaredoxin (oxidized) => Glutaredoxin (reduced) + Oxidized glutathione  (cytosol)
   Genes: grxD or grxB or grxC or grxA

289. Ribonucleoside-diphosphate reductase (CDP) (glutaredoxin) (arm)
   Glutaredoxin (reduced) + CDP C9H12N3O11P2 => pmet_RNDR3b  (cytosol)
   Genes: (nrdF and nrdE and grxB) or (grxA and nrdF and nrdE) or (nrdF and nrdE and grxC) or (nrdF and nrdE and grxD)

290. Ribonucleoside-diphosphate reductase (CDP) (glutaredoxin) (No1)
   pmet_RNDR3b + 2.1533e-05 prot_P0AC59 + 2.1533e-05 prot_P37146 + 2.1533e-05 prot_P39452 => H2O + DCDP C9H12N3O10P2 + Glutaredoxin (oxidized)  (cytosol)
   Genes: nrdF and nrdE and grxB

291. Ribonucleoside-diphosphate reductase (CDP) (glutaredoxin) (No2)
   pmet_RNDR3b + 2.1533e-05 prot_P37146 + 2.1533e-05 prot_P39452 + 2.1533e-05 prot_P68688 => H2O + DCDP C9H12N3O10P2 + Glutaredoxin (oxidized)  (cytosol)
   Genes: grxA and nrdF and nrdE

292. Ribonucleoside-diphosphate reductase (CDP) (glutaredoxin) (No3)
   pmet_RNDR3b + 2.1533e-05 prot_P37146 + 2.1533e-05 prot_P39452 + 2.1533e-05 prot_P0AC62 => H2O + DCDP C9H12N3O10P2 + Glutaredoxin (oxidized)  (cytosol)
   Genes: nrdF and nrdE and grxC

293. Ribonucleoside-diphosphate reductase (CDP) (glutaredoxin) (No4)
   pmet_RNDR3b + 2.1533e-05 prot_P37146 + 2.1533e-05 prot_P39452 + 2.1533e-05 prot_P0AC69 => H2O + DCDP C9H12N3O10P2 + Glutaredoxin (oxidized)  (cytosol)
   Genes: nrdF and nrdE and grxD

294. Ribonucleoside-diphosphate reductase (UDP) (glutaredoxin) (arm)
   Glutaredoxin (reduced) + UDP C9H11N2O12P2 => pmet_RNDR4b  (cytosol)
   Genes: (nrdF and nrdE and grxD) or (grxA and nrdF and nrdE) or (nrdF and nrdE and grxC) or (nrdF and nrdE and grxB)

295. Ribonucleoside-diphosphate reductase (UDP) (glutaredoxin) (No1)
   2.1533e-05 prot_P37146 + 2.1533e-05 prot_P39452 + 2.1533e-05 prot_P0AC69 + pmet_RNDR4b => DUDP C9H11N2O11P2 + H2O + Glutaredoxin (oxidized)  (cytosol)
   Genes: nrdF and nrdE and grxD

296. Nucleoside-diphosphate kinase (ATP:dUDP) (arm)
   ATP + DUDP C9H11N2O11P2 => pmet_NDPK6  (cytosol)
   Genes: adk or ndk

297. Nucleoside-diphosphate kinase (ATP:dUDP) (No1)
   8.547e-07 prot_P69441 + pmet_NDPK6 => DUTP C9H11N2O14P3 + ADP  (cytosol)
   Genes: adk

298. DUTP diphosphatase (arm)
   DUTP C9H11N2O14P3 + H2O => pmet_DUTPDP  (cytosol)
   Genes: dut or nudI

299. DUTP diphosphatase (No1)
   pmet_DUTPDP + 4.7646e-06 prot_P06968 => H+ + Diphosphate + DUMP C9H11N2O8P  (cytosol)
   Genes: dut

300. 5'-nucleotidase (dUMP) (arm)
   H2O + DUMP C9H11N2O8P => pmet_NTD1  (cytosol)
   Genes: yfbR or umpG or yjjG or yfdR

301. 5'-nucleotidase (dUMP) (No1)
   0.00049603 prot_P76491 + pmet_NTD1 => Deoxyuridine + Phosphate  (cytosol)
   Genes: yfbR

302. 5'-nucleotidase (dUMP) (No2)
   3.6695e-07 prot_P0A840 + pmet_NTD1 => Deoxyuridine + Phosphate  (cytosol)
   Genes: umpG

303. 5'-nucleotidase (dUMP) (No3)
   3.6695e-07 prot_P0A8Y1 + pmet_NTD1 => Deoxyuridine + Phosphate  (cytosol)
   Genes: yjjG

304. 5'-nucleotidase (dUMP) (No4)
   3.6695e-07 prot_P76514 + pmet_NTD1 => Deoxyuridine + Phosphate  (cytosol)
   Genes: yfdR

305. DUTP diphosphatase (No2)
   1.8618e-07 prot_P52006 + pmet_DUTPDP => H+ + Diphosphate + DUMP C9H11N2O8P  (cytosol)
   Genes: nudI

306. Nucleoside-diphosphate kinase (ATP:dUDP) (reversible) (arm)
   DUTP C9H11N2O14P3 + ADP => pmet_NDPK6_REV  (cytosol)
   Genes: adk or ndk

307. Nucleoside-diphosphate kinase (ATP:dUDP) (reversible) (No1)
   3.5476e-07 prot_P69441 + pmet_NDPK6_REV => ATP + DUDP C9H11N2O11P2  (cytosol)
   Genes: adk

308. Nucleoside-diphosphate kinase (ATP:dUDP) (reversible) (No2)
   1.0522e-06 prot_P0A763 + pmet_NDPK6_REV => ATP + DUDP C9H11N2O11P2  (cytosol)
   Genes: ndk

309. Nucleoside-diphosphate kinase (ATP:dUDP) (No2)
   1.0522e-06 prot_P0A763 + pmet_NDPK6 => DUTP C9H11N2O14P3 + ADP  (cytosol)
   Genes: ndk

310. Ribonucleoside-diphosphate reductase (UDP) (glutaredoxin) (No2)
   2.1533e-05 prot_P37146 + 2.1533e-05 prot_P39452 + 2.1533e-05 prot_P68688 + pmet_RNDR4b => DUDP C9H11N2O11P2 + H2O + Glutaredoxin (oxidized)  (cytosol)
   Genes: grxA and nrdF and nrdE

311. Ribonucleoside-diphosphate reductase (UDP) (glutaredoxin) (No3)
   2.1533e-05 prot_P37146 + 2.1533e-05 prot_P39452 + 2.1533e-05 prot_P0AC62 + pmet_RNDR4b => DUDP C9H11N2O11P2 + H2O + Glutaredoxin (oxidized)  (cytosol)
   Genes: nrdF and nrdE and grxC

312. Ribonucleoside-diphosphate reductase (UDP) (glutaredoxin) (No4)
   2.1533e-05 prot_P0AC59 + 2.1533e-05 prot_P37146 + 2.1533e-05 prot_P39452 + pmet_RNDR4b => DUDP C9H11N2O11P2 + H2O + Glutaredoxin (oxidized)  (cytosol)
   Genes: nrdF and nrdE and grxB

313. Phosphoadenylyl-sulfate reductase (glutaredoxin) (arm)
   3'-Phosphoadenylyl sulfate + Glutaredoxin (reduced) => pmet_PAPSR2  (cytosol)
   Genes: (grxB and cysH) or (grxC and cysH) or (grxA and cysH) or (grxD and cysH)

314. Phosphoadenylyl-sulfate reductase (glutaredoxin) (No1)
   0.00082919 prot_P17854 + 0.00082919 prot_P0AC59 + pmet_PAPSR2 => 2 H+ + Sulfite + Adenosine 3',5'-bisphosphate + Glutaredoxin (oxidized)  (cytosol)
   Genes: grxB and cysH

315. 3',5'-bisphosphate nucleotidase (No1)
   Adenosine 3',5'-bisphosphate + H2O + 2.4366e-05 prot_P22255 => Phosphate + AMP C10H12N5O7P  (cytosol)
   Genes: cysQ

316. Sulfite reductase (NADPH2) (No1)
   5 H+ + Sulfite + 3 NADPH + 1.7806e-06 prot_P17846 + 1.7806e-06 prot_P38038 => Hydrogen sulfide + 3 NADP + 3 H2O  (cytosol)
   Genes: cysJ and cysI

317. Phosphoadenylyl-sulfate reductase (glutaredoxin) (No2)
   0.00082919 prot_P17854 + 0.00082919 prot_P0AC62 + pmet_PAPSR2 => 2 H+ + Sulfite + Adenosine 3',5'-bisphosphate + Glutaredoxin (oxidized)  (cytosol)
   Genes: grxC and cysH

318. Phosphoadenylyl-sulfate reductase (glutaredoxin) (No3)
   0.00082919 prot_P17854 + 0.00082919 prot_P68688 + pmet_PAPSR2 => 2 H+ + Sulfite + Adenosine 3',5'-bisphosphate + Glutaredoxin (oxidized)  (cytosol)
   Genes: grxA and cysH

319. Phosphoadenylyl-sulfate reductase (glutaredoxin) (No4)
   0.00082919 prot_P17854 + 0.00082919 prot_P0AC69 + pmet_PAPSR2 => 2 H+ + Sulfite + Adenosine 3',5'-bisphosphate + Glutaredoxin (oxidized)  (cytosol)
   Genes: grxD and cysH

320. Ribonucleoside-diphosphate reductase (ADP) (glutaredoxin) (arm)
   ADP + Glutaredoxin (reduced) => pmet_RNDR1b  (cytosol)
   Genes: (grxA and nrdF and nrdE) or (nrdF and nrdE and grxB) or (nrdF and nrdE and grxC) or (nrdF and nrdE and grxD)

321. Ribonucleoside-diphosphate reductase (ADP) (glutaredoxin) (No1)
   2.1533e-05 prot_P37146 + 2.1533e-05 prot_P39452 + 2.1533e-05 prot_P68688 + pmet_RNDR1b => DADP C10H12N5O9P2 + H2O + Glutaredoxin (oxidized)  (cytosol)
   Genes: grxA and nrdF and nrdE

322. Nucleoside-diphosphate kinase (ATP:dADP) (arm)
   DADP C10H12N5O9P2 + ATP => pmet_NDPK8  (cytosol)
   Genes: adk or ndk

323. Nucleoside-diphosphate kinase (ATP:dADP) (No1)
   8.547e-07 prot_P69441 + pmet_NDPK8 => ADP + DATP  (cytosol)
   Genes: adk

324. Nucleoside triphosphate pyrophosphorylase (datp) (arm)
   DATP + H2O => pmet_NTPP5  (cytosol)
   Genes: nudB or mazG

325. Nucleoside triphosphate pyrophosphorylase (datp) (No1)
   6.0518e-05 prot_P0AFC0 + pmet_NTPP5 => H+ + Diphosphate + DAMP C10H12N5O6P  (cytosol)
   Genes: nudB

326. 5'-nucleotidase (dAMP) (arm)
   H2O + DAMP C10H12N5O6P => pmet_NTD6  (cytosol)
   Genes: yfbR or umpG or yfdR

327. 5'-nucleotidase (dAMP) (No1)
   0.00049603 prot_P76491 + pmet_NTD6 => Phosphate + Deoxyadenosine  (cytosol)
   Genes: yfbR

328. Purine-nucleoside phosphorylase (Deoxyadenosine) (No1)
   Phosphate + Deoxyadenosine + 2.648e-06 prot_P0ABP8 => 2-Deoxy-D-ribose 1-phosphate + Adenine  (cytosol)
   Genes: deoD

329. Purine-nucleoside phosphorylase (Deoxyinosine) (reversible) (arm)
   2-Deoxy-D-ribose 1-phosphate + Hypoxanthine => pmet_PUNP6_REV  (cytosol)
   Genes: deoD or xapA

330. Purine-nucleoside phosphorylase (Deoxyinosine) (reversible) (No1)
   2.1872e-06 prot_P0ABP8 + pmet_PUNP6_REV => Phosphate + Deoxyinosine  (cytosol)
   Genes: deoD

331. Purine-nucleoside phosphorylase (Deoxyinosine) (arm)
   Phosphate + Deoxyinosine => pmet_PUNP6  (cytosol)
   Genes: deoD or xapA

332. Purine-nucleoside phosphorylase (Deoxyinosine) (No1)
   2.648e-06 prot_P0ABP8 + pmet_PUNP6 => 2-Deoxy-D-ribose 1-phosphate + Hypoxanthine  (cytosol)
   Genes: deoD

333. Purine-nucleoside phosphorylase (Deoxyadenosine) (reversible) (No1)
   2-Deoxy-D-ribose 1-phosphate + Adenine + 4.4803e-08 prot_P0ABP8 => Phosphate + Deoxyadenosine  (cytosol)
   Genes: deoD

334. Deoxyadenosine deaminase (No1)
   H+ + Deoxyadenosine + H2O + 2.4155e-05 prot_P22333 => Ammonium + Deoxyinosine  (cytosol)
   Genes: add

335. Purine-nucleoside phosphorylase (Deoxyguanosine) (reversible) (arm)
   2-Deoxy-D-ribose 1-phosphate + Guanine => pmet_PUNP4_REV  (cytosol)
   Genes: xapA or deoD

336. Purine-nucleoside phosphorylase (Deoxyguanosine) (reversible) (No1)
   1.7581e-06 prot_P45563 + pmet_PUNP4_REV => Phosphate + Deoxyguanosine  (cytosol)
   Genes: xapA

337. Purine-nucleoside phosphorylase (Deoxyguanosine) (arm)
   Phosphate + Deoxyguanosine => pmet_PUNP4  (cytosol)
   Genes: xapA or deoD

338. Purine-nucleoside phosphorylase (Deoxyguanosine) (No1)
   2.648e-06 prot_P45563 + pmet_PUNP4 => 2-Deoxy-D-ribose 1-phosphate + Guanine  (cytosol)
   Genes: xapA

339. Guanine deaminase (No1)
   H+ + Guanine + H2O + 4.2801e-07 prot_P76641 => Xanthine + Ammonium  (cytosol)
   Genes: guaD

340. Xanthine phosphoribosyltransferase (No1)
   Xanthine + 5-Phospho-alpha-D-ribose 1-diphosphate + 1.8519e-06 prot_P0A9M5 => Diphosphate + Xanthosine 5'-phosphate  (cytosol)
   Genes: gpt

341. GMP synthase (No1)
   ATP + L-Glutamine + Xanthosine 5'-phosphate + H2O + 9.1075e-05 prot_P04079 => 2 H+ + Diphosphate + L-Glutamate + GMP C10H12N5O8P + AMP C10H12N5O7P  (cytosol)
   Genes: guaA

342. DTDP-4-amino-4,6-dideoxy-D-glucose transaminase (No1)
   DTDP-4-dehydro-6-deoxy-D-glucose + L-Glutamate + 0.00073099 prot_P27833 => 2-Oxoglutarate + DTDP-4-amino-4,6-dideoxy-D-galactose  (cytosol)
   Genes: wecE

343. 2-Oxogluterate dehydrogenase (No1)
   2-Oxoglutarate + NAD+ + CoA + 5.4897e-07 prot_P0A9P0 + 5.4897e-07 prot_P0AFG3 + 5.4897e-07 prot_P0AFG6 => NADH + CO2 CO2 + Succinyl-CoA  (cytosol)
   Genes: lpd and sucB and sucA

344. Arginine succinyltransferase (No1)
   L-Arginine + Succinyl-CoA + 7.5648e-06 prot_P0AE37 => H+ + N2-Succinyl-L-arginine + CoA  (cytosol)
   Genes: astA

345. Succinylarginine dihydrolase (No1)
   2 H+ + 2 H2O + N2-Succinyl-L-arginine + 8.6806e-05 prot_P76216 => N2-Succinyl-L-ornithine + 2 Ammonium + CO2 CO2  (cytosol)
   Genes: astB

346. Succinylornithine transaminase (No1)
   2-Oxoglutarate + N2-Succinyl-L-ornithine + 9.2593e-05 prot_P77581 => N2-Succinyl-L-glutamate 5-semialdehyde + L-Glutamate  (cytosol)
   Genes: astC

347. Glutamate Decarboxylase (arm)
   H+ + L-Glutamate => pmet_GLUDC  (cytosol)
   Genes: gadA or gadB

348. Glutamate Decarboxylase (No1)
   pmet_GLUDC + 4.6874e-06 prot_P69908 => 4-Aminobutanoate + CO2 CO2  (cytosol)
   Genes: gadA

349. Glutamate Decarboxylase (No2)
   pmet_GLUDC + 4.6874e-06 prot_P69910 => 4-Aminobutanoate + CO2 CO2  (cytosol)
   Genes: gadB

350. Dihydrofolate synthase (No1)
   ATP + L-Glutamate + Dihydropteroate + 2.6305e-05 prot_P08192 => H+ + ADP + Phosphate + 7,8-Dihydrofolate  (cytosol)
   Genes: folC

351. Gamma glutamyl putrescine synthase (No1)
   ATP + L-Glutamate + Putrescine + 4.6764e-05 prot_P78061 => H+ + ADP + Phosphate + Gamma-glutamyl-putrescine  (cytosol)
   Genes: puuA

352. Gamma glutamyl putrescine oxidase (No1)
   O2 + Gamma-glutamyl-putrescine + H2O + 8.4175e-06 prot_P37906 => Ammonium + Hydrogen peroxide + Gamma-glutamyl-gamma-butyraldehyde  (cytosol)
   Genes: puuB

353. Gamma-glutamyl-gamma aminobutyric acid dehydrogenase (No1)
   NADP + H2O + Gamma-glutamyl-gamma-butyraldehyde + 5.6253e-06 prot_P23883 => Gamma-glutamyl-gamma aminobutyric acid + 2 H+ + NADPH  (cytosol)
   Genes: puuC

354. Gamma-glutamyl-gamma-aminobutyric acid hydrolase (No1)
   Gamma-glutamyl-gamma aminobutyric acid + H2O + 2.3148e-08 prot_P76038 => L-Glutamate + 4-Aminobutanoate  (cytosol)
   Genes: puuD

355. Histidinol-phosphate transaminase (No1)
   L-Glutamate + 3-(Imidazol-4-yl)-2-oxopropyl phosphate + 8.9606e-08 prot_P06986 => 2-Oxoglutarate + L-Histidinol phosphate  (cytosol)
   Genes: hisC

356. Taurine dioxygenase (No1)
   2-Oxoglutarate + O2 + Taurine C2H7NO3S + 9.2593e-05 prot_P37610 => H+ + Sulfite + Aminoacetaldehyde + Succinate + CO2 CO2  (cytosol)
   Genes: tauD

357. Succinyl-CoA synthetase (ADP-forming) (No1)
   ATP + Succinate + CoA + 6.2101e-06 prot_P0A836 + 6.2101e-06 prot_P0AGE9 => ADP + Phosphate + Succinyl-CoA  (cytosol)
   Genes: sucD and sucC

358. Homoserine O-succinyltransferase (No1)
   L-Homoserine + Succinyl-CoA + 7.5648e-06 prot_P07623 => O-Succinyl-L-homoserine + CoA  (cytosol)
   Genes: metA

359. O-succinylhomoserine lyase (L-cysteine) (No1)
   L-Cysteine + O-Succinyl-L-homoserine + 2.2957e-06 prot_P00935 => H+ + L-Cystathionine + Succinate  (cytosol)
   Genes: metB

360. Cystathionine b-lyase (arm)
   L-Cystathionine + H2O => pmet_CYSTL  (cytosol)
   Genes: metC or malY

361. Cystathionine b-lyase (No1)
   6.132e-06 prot_P06721 + pmet_CYSTL => Ammonium + Pyruvate + L-Homocysteine  (cytosol)
   Genes: metC

362. Homocysteine S-methyltransferase (No1)
   S-Adenosyl-L-methionine + L-Homocysteine + 0.00073099 prot_Q47690 => H+ + L-Methionine + S-Adenosyl-L-homocysteine  (cytosol)
   Genes: mmuM

363. S-adenosylhomocysteine nucleosidase (No1)
   S-Adenosyl-L-homocysteine + H2O + 0.00010684 prot_P0AF12 => S-Ribosyl-L-homocysteine + Adenine  (cytosol)
   Genes: mtn

364. Purine-nucleoside phosphorylase (Adenosine) (reversible) (No1)
   Alpha-D-Ribose 1-phosphate + Adenine + 2.3148e-06 prot_P0ABP8 => Phosphate + Adenosine  (cytosol)
   Genes: deoD

365. Purine-nucleoside phosphorylase (Adenosine) (No1)
   Phosphate + Adenosine + 2.648e-06 prot_P0ABP8 => Alpha-D-Ribose 1-phosphate + Adenine  (cytosol)
   Genes: deoD

366. Pyrimidine-nucleoside phosphorylase (uracil) (reversible) (No1)
   Alpha-D-Ribose 1-phosphate + Uracil + 4.529e-07 prot_P12758 => Phosphate + Uridine  (cytosol)
   Genes: udp

367. Uridine kinase  ATPUridine  (No1)
   ATP + Uridine + 9.2593e-07 prot_P0A8F4 => H+ + UMP C9H11N2O9P + ADP  (cytosol)
   Genes: udk

368. 5'-nucleotidase (UMP) (arm)
   UMP C9H11N2O9P + H2O => pmet_NTD2  (cytosol)
   Genes: yjjG or umpG or umpH

369. 5'-nucleotidase (UMP) (No1)
   pmet_NTD2 + 3.6695e-07 prot_P0A8Y1 => Phosphate + Uridine  (cytosol)
   Genes: yjjG

370. Uridine kinase (GTP:Uridine) (No1)
   Uridine + GTP + 9.2593e-07 prot_P0A8F4 => H+ + UMP C9H11N2O9P + GDP C10H12N5O11P2  (cytosol)
   Genes: udk

371. UMP kinase (arm)
   UMP C9H11N2O9P + ATP => pmet_UMPK  (cytosol)
   Genes: cmk or pyrH

372. UMP kinase (No1)
   2.5484e-06 prot_P0A6I0 + pmet_UMPK => ADP + UDP C9H11N2O12P2  (cytosol)
   Genes: cmk

373. Ribonucleoside-diphosphate reductase (UDP) (arm)
   Reduced thioredoxin + UDP C9H11N2O12P2 => pmet_RNDR4  (cytosol)
   Genes: (trxA and nrdB and nrdA) or (nrdB and nrdA and trxC)

374. Ribonucleoside-diphosphate reductase (UDP) (No1)
   2.1533e-05 prot_P00452 + 2.1533e-05 prot_P69924 + 2.1533e-05 prot_P0AA25 + pmet_RNDR4 => DUDP C9H11N2O11P2 + Oxidized thioredoxin + H2O  (cytosol)
   Genes: trxA and nrdB and nrdA

375. Thioredoxin reductase (NADPH) (arm)
   H+ + Oxidized thioredoxin + NADPH => pmet_TRDR  (cytosol)
   Genes: (trxB and trxA) or (trxC and trxB)

376. Thioredoxin reductase (NADPH) (No1)
   0.00042735 prot_P0AA25 + pmet_TRDR + 0.00042735 prot_P0A9P4 => NADP + Reduced thioredoxin  (cytosol)
   Genes: trxB and trxA

377. Ribonucleoside-diphosphate reductase (ADP) (arm)
   ADP + Reduced thioredoxin => pmet_RNDR1  (cytosol)
   Genes: (trxC and nrdB and nrdA) or (trxA and nrdB and nrdA)

378. Ribonucleoside-diphosphate reductase (ADP) (No1)
   pmet_RNDR1 + 2.1533e-05 prot_P00452 + 2.1533e-05 prot_P0AGG4 + 2.1533e-05 prot_P69924 => DADP C10H12N5O9P2 + Oxidized thioredoxin + H2O  (cytosol)
   Genes: trxC and nrdB and nrdA

379. Deoxyadenylate kinase (reversible) (No1)
   DADP C10H12N5O9P2 + ADP + 3.5476e-07 prot_P69441 => ATP + DAMP C10H12N5O6P  (cytosol)
   Genes: adk

380. Deoxyadenylate kinase (No1)
   ATP + DAMP C10H12N5O6P + 8.547e-07 prot_P69441 => DADP C10H12N5O9P2 + ADP  (cytosol)
   Genes: adk

381. Ribonucleoside-diphosphate reductase (ADP) (No2)
   pmet_RNDR1 + 2.1533e-05 prot_P00452 + 2.1533e-05 prot_P69924 + 2.1533e-05 prot_P0AA25 => DADP C10H12N5O9P2 + Oxidized thioredoxin + H2O  (cytosol)
   Genes: trxA and nrdB and nrdA

382. Phosphoadenylyl-sulfate reductase (thioredoxin) (arm)
   3'-Phosphoadenylyl sulfate + Reduced thioredoxin => pmet_PAPSR  (cytosol)
   Genes: (trxC and cysH) or (trxA and cysH)

383. Phosphoadenylyl-sulfate reductase (thioredoxin) (No1)
   0.00082919 prot_P0AGG4 + pmet_PAPSR + 0.00082919 prot_P17854 => 2 H+ + Sulfite + Oxidized thioredoxin + Adenosine 3',5'-bisphosphate  (cytosol)
   Genes: trxC and cysH

384. Phosphoadenylyl-sulfate reductase (thioredoxin) (No2)
   0.00082919 prot_P0AA25 + pmet_PAPSR + 0.00082919 prot_P17854 => 2 H+ + Sulfite + Oxidized thioredoxin + Adenosine 3',5'-bisphosphate  (cytosol)
   Genes: trxA and cysH

385. L-methionine-S-oxide reductase (arm)
   Reduced thioredoxin + L-Methionine Sulfoxide => pmet_METSOXR1  (cytosol)
   Genes: (bisC and trxC) or (trxC and msrA) or (trxA and msrA) or (bisC and trxA)

386. L-methionine-S-oxide reductase (No1)
   7.716e-05 prot_P0AGG4 + 7.716e-05 prot_P20099 + pmet_METSOXR1 => L-Methionine + Oxidized thioredoxin + H2O  (cytosol)
   Genes: bisC and trxC

387. Methionine adenosyltransferase (No1)
   L-Methionine + ATP + H2O + 0.00018519 prot_P0A817 => S-Adenosyl-L-methionine + Phosphate + Diphosphate  (cytosol)
   Genes: metK

388. Adenosylmethionine decarboxylase (No1)
   H+ + S-Adenosyl-L-methionine + 0.00027778 prot_P0A7F6 => S-Adenosylmethioninamine + CO2 CO2  (cytosol)
   Genes: speD

389. Spermidine synthase (No1)
   S-Adenosylmethioninamine + Putrescine + 0.0019841 prot_P09158 => H+ + 5-Methylthioadenosine + Spermidine  (cytosol)
   Genes: speE

390. Methylthioadenosine nucleosidase (No1)
   5-Methylthioadenosine + H2O + 6.9444e-05 prot_P0AF12 => 5-Methylthio-D-ribose + Adenine  (cytosol)
   Genes: mtn

391. Glutathionylspermidine synthetase (No1)
   Reduced glutathione + ATP + Spermidine + 0.00013228 prot_P0AES0 => H+ + ADP + Phosphate + Glutathionylspermidine  (cytosol)
   Genes: gss

392. Glutathionylspermidine amidase (No1)
   Glutathionylspermidine + H2O + 0.00013228 prot_P0AES0 => Reduced glutathione + Spermidine  (cytosol)
   Genes: gss

393. Lactoylglutathione lyase (No1)
   Reduced glutathione + Methylglyoxal + 9.0777e-07 prot_P0AC81 => (R)-S-Lactoylglutathione  (cytosol)
   Genes: gloA

394. Hydroxyacylglutathione hydrolase (No1)
   (R)-S-Lactoylglutathione + H2O + 7.0341e-07 prot_P0AC84 => H+ + Reduced glutathione + D-Lactate  (cytosol)
   Genes: gloB

395. Arsenate reductase (No1)
   2 Reduced glutathione + Arsenate + 0.00092593 prot_P0AC59 + 0.00092593 prot_P0AB96 => Arsenite + H2O + Oxidized glutathione  (cytosol)
   Genes: grxB and arsC

396. Glutathione oxidoreductase (No1)
   H+ + NADPH + Oxidized glutathione + 7.5689e-07 prot_P06715 => 2 Reduced glutathione + NADP  (cytosol)
   Genes: gor

397. Glutathione peridoxase (No1)
   2 Reduced glutathione + Hydrogen peroxide + 5.3214e-06 prot_P06610 => 2 H2O + Oxidized glutathione  (cytosol)
   Genes: btuE

398. 2-hydroxyethyldisulfide reductase (arm)
   2 Reduced glutathione + 2-hydroxyethyldisulfide => pmet_2HESR  (cytosol)
   Genes: yghU or yfcG

399. 2-hydroxyethyldisulfide reductase (No1)
   pmet_2HESR + 1.0684e-08 prot_Q46845 => 2 Mercaptoethanol + Oxidized glutathione  (cytosol)
   Genes: yghU

400. 2-hydroxyethyldisulfide reductase (No2)
   pmet_2HESR + 1.0684e-08 prot_P77526 => 2 Mercaptoethanol + Oxidized glutathione  (cytosol)
   Genes: yfcG

401. Glutathione oxidoreductase (reversible) (No1)
   2 Reduced glutathione + NADP + 3.7881e-07 prot_P06715 => H+ + NADPH + Oxidized glutathione  (cytosol)
   Genes: gor

402. D-lactate dehydrogenase (No1)
   Ubiquinone-8 + D-Lactate + 1.0206e-06 prot_P06149 => Ubiquinol-8 + Pyruvate  (cytosol)
   Genes: dld

403. Pyruvate dehydrogenase (No1)
   NAD+ + Pyruvate + CoA + 7.3292e-06 prot_P0A9P0 + 7.3292e-06 prot_P06959 + 7.3292e-06 prot_P0AFG8 => Acetyl-CoA + NADH + CO2 CO2  (cytosol)
   Genes: lpd and aceF and aceE

404. Glucosamine-1-phosphate N-acetyltransferase (No1)
   D-Glucosamine 1-phosphate + Acetyl-CoA + 3.2565e-07 prot_P0ACC7 => H+ + N-Acetyl-D-glucosamine 1-phosphate + CoA  (cytosol)
   Genes: glmU

405. UDP-N-acetylglucosamine diphosphorylase (No1)
   H+ + N-Acetyl-D-glucosamine 1-phosphate + UTP + 8.4175e-07 prot_P0ACC7 => Diphosphate + UDP-N-acetyl-D-glucosamine  (cytosol)
   Genes: glmU

406. UDP-N-acetylglucosamine 1-carboxyvinyltransferase (No1)
   Phosphoenolpyruvate + UDP-N-acetyl-D-glucosamine + 5.848e-05 prot_P0A749 => Phosphate + UDP-N-acetyl-3-O-(1-carboxyvinyl)-D-glucosamine  (cytosol)
   Genes: murA

407. UDP-N-acetylenolpyruvoylglucosamine reductase (No1)
   H+ + UDP-N-acetyl-3-O-(1-carboxyvinyl)-D-glucosamine + NADPH + 1.3844e-05 prot_P08373 => UDP-N-acetylmuramate + NADP  (cytosol)
   Genes: murB

408. UDP-N-acetylmuramoyl-L-alanine synthetase (No1)
   UDP-N-acetylmuramate + ATP + L-Alanine + 0.00027778 prot_P17952 => H+ + ADP + Phosphate + UDP-N-acetylmuramoyl-L-alanine  (cytosol)
   Genes: murC

409. UDP-N-acetylmuramoyl-L-alanyl-D-glutamate synthetase (No1)
   ATP + D-Glutamate + UDP-N-acetylmuramoyl-L-alanine + 0.00016693 prot_P14900 => H+ + ADP + Phosphate + UDP-N-acetylmuramoyl-L-alanyl-D-glutamate  (cytosol)
   Genes: murD

410. UDP-N-acetylmuramoyl-L-alanyl-D-glutamyl-meso-2,6-diaminopimelate synthetase (No1)
   ATP + Meso-2,6-Diaminoheptanedioate + UDP-N-acetylmuramoyl-L-alanyl-D-glutamate + 0.00021368 prot_P22188 => H+ + ADP + Phosphate + UDP-N-acetylmuramoyl-L-alanyl-D-gamma-glutamyl-meso-2,6-diaminopimelate  (cytosol)
   Genes: murE

411. UDP-N-acetylmuramoyl-L-alanyl-D-glutamyl-meso-2,6-diaminopimeloyl-D-alanyl-D-alanine synthetase (No1)
   ATP + UDP-N-acetylmuramoyl-L-alanyl-D-gamma-glutamyl-meso-2,6-diaminopimelate + D-Alanyl-D-alanine + 5.9228e-06 prot_P11880 => H+ + ADP + Phosphate + UDP-N-acetylmuramoyl-L-alanyl-D-glutamyl-meso-2,6-diaminopimeloyl-D-alanyl-D-alanine  (cytosol)
   Genes: murF

412. Phospho-N-acetylmuramoyl-pentapeptide-transferase (meso-2,6-diaminopimelate) (No1)
   UDP-N-acetylmuramoyl-L-alanyl-D-glutamyl-meso-2,6-diaminopimeloyl-D-alanyl-D-alanine + Undecaprenyl phosphate + 5.2116e-05 prot_P0A6W3 => UMP C9H11N2O9P + Undecaprenyl-diphospho-N-acetylmuramoyl-L-alanyl-D-glutamyl-meso-2,6-diaminopimeloyl-D-alanyl-D-alanine  (cytosol)
   Genes: mraY

413. UDP-N-acetylglucosamine-N-acetylmuramyl-(pentapeptide)pyrophosphoryl-undecaprenol N-acetylglucosamine transferase (No1)
   Undecaprenyl-diphospho-N-acetylmuramoyl-L-alanyl-D-glutamyl-meso-2,6-diaminopimeloyl-D-alanyl-D-alanine + UDP-N-acetyl-D-glucosamine + 1.9841e-05 prot_P17443 => H+ + Undecaprenyl-diphospho-N-acetylmuramoyl-(N-acetylglucosamine)-L-ala-D-glu-meso-2,6-diaminopimeloyl-D-ala-D-ala + UDP C9H11N2O12P2  (cytosol)
   Genes: murG

414. Murein polymerizing transglycosylase (arm)
   2 Undecaprenyl-diphospho-N-acetylmuramoyl-(N-acetylglucosamine)-L-ala-D-glu-meso-2,6-diaminopimeloyl-D-ala-D-ala => pmet_MPTG  (cytosol)
   Genes: (murJ and pbpC and ftsW) or (ftsW and murJ and mtgA) or (murJ and mrcA and ftsW) or (murJ and mrcB and ftsW)